athaliana (AuReMe/aureme_docker): Biosynthesis of steroids
Organism: an organism or community that the file does not name
54 reactions and 182 genes.

1. C-8,7 sterol isomerase, EC 5.3.3.5
   4alpha-Methylcholesta-8-en-3beta-ol => Methostenol  (cytosol)
   Genes: O48962_AT1G20050 or Q0WRA8_AT1G20050

2. phytoene dehydrogenase, chloroplast / phytoene desaturase (PDS), EC 1.14.99.-
   Phytoene => Phytofluene + Hydrogen  (cytosol)
   Genes: Q07356_AT4G14210 or F4JUN0_AT4G14210 or Q93ZB4_AT4G14210

3. phytoene dehydrogenase, chloroplast / phytoene desaturase (PDS), EC 1.14.99.-
   Phytofluene <=> zeta-Carotene  (cytosol)
   Genes: Q07356_AT4G14210 or F4JUN0_AT4G14210 or Q93ZB4_AT4G14210

4. zeta-carotene desaturase (ZDS1) / carotene 7,8-desaturase, EC 1.14.99.30
   zeta-Carotene => Neurosporene + Hydrogen  (cytosol)
   Genes: Q38893_AT3G04870

5. zeta-carotene desaturase (ZDS1) / carotene 7,8-desaturase, EC 1.14.99.30
   Neurosporene + Reduced acceptor + Oxygen_c => Lycopene + Acceptor + 2 H2O_c  (cytosol)
   Genes: Q38893_AT3G04870

6. lycopene beta cyclase (LYC), EC 1.14.-.-
   Neurosporene + Acceptor + H+_c => beta-Zeacarotene + Reduced acceptor  (cytosol)
   Genes: F4HS79_AT1G01190 or Q9MAL6_AT1G01190 or Q9LMM1_AT1G01600 or Q9SAB7_AT1G11600 or Q9SAB6_AT1G11610 or F4I8Y7_AT1G11610 or Q9SAE3_AT1G13090 or Q8LB43_AT1G13090 or Q9SAE4_AT1G13100 or Q8GZ11_AT1G13100 or Q9LMX7_AT1G13710 or O49340_AT2G30750 or Q8GWF7_AT2G30750 or O49342_AT2G30770 or Q38933_AT3G10230 or Q94F12_AT3G13730 or Q94IA6_AT3G13730 or Q9LTM7_AT3G26150 or Q9LTM6_AT3G26160 or Q9LTM4_AT3G26170 or Q541W8_AT3G26170 or Q9LTM2_AT3G26190 or Q9LTM1_AT3G26200 or Q9LTM0_AT3G26210 or O65785_AT3G26220 or Q9LTL8_AT3G26230 or Q84NF4_AT3G26230 or Q9LTL2_AT3G26270 or O65786_AT3G26280 or Q9LTL0_AT3G26290 or Q9LIP6_AT3G26300 or Q9LIP5_AT3G26310 or Q0WVN2_AT3G26310 or Q9LIP4_AT3G26320 or Q9LW27_AT3G26830 or B0ZY59_AT3G26830 or Q940V4_AT3G30180 or Q9LXM3_AT3G44250 or Q94BN0_AT3G48360 or F4J865_AT3G52970 or F4J864_AT3G52970 or Q8GXT5_AT3G52970 or O65784_AT3G53280 or Q945N0_AT3G53280 or Q56YR6_AT3G53280 or Q8L6Z6_AT3G53280 or Q9SCN3_AT3G53290 or Q9SCN2_AT3G53300 or Q9LXX7_AT3G56630 or Q9ZPH4_AT4G04930 or Q9T0K0_AT4G13290 or Q56Y21_AT4G13290 or Q9T0K2_AT4G13310 or F4JT00_AT4G13310 or Q0WPP6_AT4G13310 or O23391_AT4G15350 or O23389_AT4G15360 or Q9SZ46_AT4G31940 or Q42600_AT4G36220 or Q9C543_AT4G36220 or Q9M066_AT4G36380 or Q9SW67_AT4G37310 or Q940P7_AT4G37310 or Q0WU93_AT4G37310 or O23156_AT4G37320 or O23155_AT4G37330 or Q0WTJ5_AT4G37330 or O23154_AT4G37340 or Q682J4_AT4G37340 or Q9SZT6_AT4G37360 or Q9SW68_AT4G37360 or Q9SZT7_AT4G37370 or Q8LCN8_AT4G37370 or Q0WTF4_AT4G37400 or Q6NQ75_AT4G37400 or Q9SZU0_AT4G37400 or Q9SZU1_AT4G37410 or C0Z2S6_AT4G37410 or Q8VYA6_AT4G37410 or O65790_AT4G37430 or Q8S9L8_AT4G37430 or Q8H137_AT4G37430 or F4JW83_AT5G04330 or Q9LZ62_AT5G04630 or Q9LZ31_AT5G04660 or A8MRD1_AT5G05690 or Q42569_AT5G05690 or F4K0T0_AT5G05690 or Q9FIB0_AT5G09970 or Q9FMY1_AT5G23190 or P58046_AT5G24950 or P58045_AT5G24960 or P58049_AT5G25120 or Q9ZU07_AT5G25130 or Q681L2_AT5G25130 or P58050_AT5G25140 or P58051_AT5G25180 or Q9FG65_AT5G36220 or Q9FMA5_AT5G38970 or Q9FH66_AT5G42590 or Q56Y26_AT5G42590 or Q9FHC8_AT5G52320 or Q8GXI6_AT5G52320 or Q38932_AT5G57030 or Q9LVD6_AT5G57220 or C3W7I0_AT5G57220 or Q9LVD2_AT5G57260 or Q84WB3_AT5G57260 or P48422_AT5G58860

7. lycopene beta cyclase (LYC), EC 1.14.-.-
   gamma-Carotene + Reduced acceptor + H+_c => beta-Carotene + Acceptor  (cytosol)
   Genes: F4HS79_AT1G01190 or Q9MAL6_AT1G01190 or Q9LMM1_AT1G01600 or Q9SAB7_AT1G11600 or Q9SAB6_AT1G11610 or F4I8Y7_AT1G11610 or Q9SAE3_AT1G13090 or Q8LB43_AT1G13090 or Q9SAE4_AT1G13100 or Q8GZ11_AT1G13100 or Q9LMX7_AT1G13710 or O49340_AT2G30750 or Q8GWF7_AT2G30750 or O49342_AT2G30770 or Q38933_AT3G10230 or Q94F12_AT3G13730 or Q94IA6_AT3G13730 or Q9LTM7_AT3G26150 or Q9LTM6_AT3G26160 or Q9LTM4_AT3G26170 or Q541W8_AT3G26170 or Q9LTM2_AT3G26190 or Q9LTM1_AT3G26200 or Q9LTM0_AT3G26210 or O65785_AT3G26220 or Q9LTL8_AT3G26230 or Q84NF4_AT3G26230 or Q9LTL2_AT3G26270 or O65786_AT3G26280 or Q9LTL0_AT3G26290 or Q9LIP6_AT3G26300 or Q9LIP5_AT3G26310 or Q0WVN2_AT3G26310 or Q9LIP4_AT3G26320 or Q9LW27_AT3G26830 or B0ZY59_AT3G26830 or Q940V4_AT3G30180 or Q9LXM3_AT3G44250 or Q94BN0_AT3G48360 or F4J865_AT3G52970 or F4J864_AT3G52970 or Q8GXT5_AT3G52970 or O65784_AT3G53280 or Q945N0_AT3G53280 or Q56YR6_AT3G53280 or Q8L6Z6_AT3G53280 or Q9SCN3_AT3G53290 or Q9SCN2_AT3G53300 or Q9LXX7_AT3G56630 or Q9ZPH4_AT4G04930 or Q9T0K0_AT4G13290 or Q56Y21_AT4G13290 or Q9T0K2_AT4G13310 or F4JT00_AT4G13310 or Q0WPP6_AT4G13310 or O23391_AT4G15350 or O23389_AT4G15360 or Q9SZ46_AT4G31940 or Q42600_AT4G36220 or Q9C543_AT4G36220 or Q9M066_AT4G36380 or Q9SW67_AT4G37310 or Q940P7_AT4G37310 or Q0WU93_AT4G37310 or O23156_AT4G37320 or O23155_AT4G37330 or Q0WTJ5_AT4G37330 or O23154_AT4G37340 or Q682J4_AT4G37340 or Q9SZT6_AT4G37360 or Q9SW68_AT4G37360 or Q9SZT7_AT4G37370 or Q8LCN8_AT4G37370 or Q0WTF4_AT4G37400 or Q6NQ75_AT4G37400 or Q9SZU0_AT4G37400 or Q9SZU1_AT4G37410 or C0Z2S6_AT4G37410 or Q8VYA6_AT4G37410 or O65790_AT4G37430 or Q8S9L8_AT4G37430 or Q8H137_AT4G37430 or F4JW83_AT5G04330 or Q9LZ62_AT5G04630 or Q9LZ31_AT5G04660 or A8MRD1_AT5G05690 or Q42569_AT5G05690 or F4K0T0_AT5G05690 or Q9FIB0_AT5G09970 or Q9FMY1_AT5G23190 or P58046_AT5G24950 or P58045_AT5G24960 or P58049_AT5G25120 or Q9ZU07_AT5G25130 or Q681L2_AT5G25130 or P58050_AT5G25140 or P58051_AT5G25180 or Q9FG65_AT5G36220 or Q9FMA5_AT5G38970 or Q9FH66_AT5G42590 or Q56Y26_AT5G42590 or Q9FHC8_AT5G52320 or Q8GXI6_AT5G52320 or Q38932_AT5G57030 or Q9LVD6_AT5G57220 or C3W7I0_AT5G57220 or Q9LVD2_AT5G57260 or Q84WB3_AT5G57260 or P48422_AT5G58860

8. zeta-carotene desaturase (ZDS1) / carotene 7,8-desaturase, EC 1.14.99.30
   beta-Zeacarotene + Acceptor => gamma-Carotene + Hydrogen + Reduced acceptor  (cytosol)
   Genes: Q38893_AT3G04870

9. lycopene beta cyclase (LYC), EC 1.14.-.-
   Lycopene <=> gamma-Carotene  (cytosol)
   Genes: F4HS79_AT1G01190 or Q9MAL6_AT1G01190 or Q9LMM1_AT1G01600 or Q9SAB7_AT1G11600 or Q9SAB6_AT1G11610 or F4I8Y7_AT1G11610 or Q9SAE3_AT1G13090 or Q8LB43_AT1G13090 or Q9SAE4_AT1G13100 or Q8GZ11_AT1G13100 or Q9LMX7_AT1G13710 or O49340_AT2G30750 or Q8GWF7_AT2G30750 or O49342_AT2G30770 or Q38933_AT3G10230 or Q94F12_AT3G13730 or Q94IA6_AT3G13730 or Q9LTM7_AT3G26150 or Q9LTM6_AT3G26160 or Q9LTM4_AT3G26170 or Q541W8_AT3G26170 or Q9LTM2_AT3G26190 or Q9LTM1_AT3G26200 or Q9LTM0_AT3G26210 or O65785_AT3G26220 or Q9LTL8_AT3G26230 or Q84NF4_AT3G26230 or Q9LTL2_AT3G26270 or O65786_AT3G26280 or Q9LTL0_AT3G26290 or Q9LIP6_AT3G26300 or Q9LIP5_AT3G26310 or Q0WVN2_AT3G26310 or Q9LIP4_AT3G26320 or Q9LW27_AT3G26830 or B0ZY59_AT3G26830 or Q940V4_AT3G30180 or Q9LXM3_AT3G44250 or Q94BN0_AT3G48360 or F4J865_AT3G52970 or F4J864_AT3G52970 or Q8GXT5_AT3G52970 or O65784_AT3G53280 or Q945N0_AT3G53280 or Q56YR6_AT3G53280 or Q8L6Z6_AT3G53280 or Q9SCN3_AT3G53290 or Q9SCN2_AT3G53300 or Q9LXX7_AT3G56630 or Q9ZPH4_AT4G04930 or Q9T0K0_AT4G13290 or Q56Y21_AT4G13290 or Q9T0K2_AT4G13310 or F4JT00_AT4G13310 or Q0WPP6_AT4G13310 or O23391_AT4G15350 or O23389_AT4G15360 or Q9SZ46_AT4G31940 or Q42600_AT4G36220 or Q9C543_AT4G36220 or Q9M066_AT4G36380 or Q9SW67_AT4G37310 or Q940P7_AT4G37310 or Q0WU93_AT4G37310 or O23156_AT4G37320 or O23155_AT4G37330 or Q0WTJ5_AT4G37330 or O23154_AT4G37340 or Q682J4_AT4G37340 or Q9SZT6_AT4G37360 or Q9SW68_AT4G37360 or Q9SZT7_AT4G37370 or Q8LCN8_AT4G37370 or Q0WTF4_AT4G37400 or Q6NQ75_AT4G37400 or Q9SZU0_AT4G37400 or Q9SZU1_AT4G37410 or C0Z2S6_AT4G37410 or Q8VYA6_AT4G37410 or O65790_AT4G37430 or Q8S9L8_AT4G37430 or Q8H137_AT4G37430 or F4JW83_AT5G04330 or Q9LZ62_AT5G04630 or Q9LZ31_AT5G04660 or A8MRD1_AT5G05690 or Q42569_AT5G05690 or F4K0T0_AT5G05690 or Q9FIB0_AT5G09970 or Q9FMY1_AT5G23190 or P58046_AT5G24950 or P58045_AT5G24960 or P58049_AT5G25120 or Q9ZU07_AT5G25130 or Q681L2_AT5G25130 or P58050_AT5G25140 or P58051_AT5G25180 or Q9FG65_AT5G36220 or Q9FMA5_AT5G38970 or Q9FH66_AT5G42590 or Q56Y26_AT5G42590 or Q9FHC8_AT5G52320 or Q8GXI6_AT5G52320 or Q38932_AT5G57030 or Q9LVD6_AT5G57220 or C3W7I0_AT5G57220 or Q9LVD2_AT5G57260 or Q84WB3_AT5G57260 or P48422_AT5G58860

10. lycopene epsilon cyclase, EC 1.14.-.-
   gamma-Carotene => alpha-Carotene  (cytosol)
   Genes: F4HS79_AT1G01190 or Q9MAL6_AT1G01190 or Q9LMM1_AT1G01600 or Q9SAB7_AT1G11600 or Q9SAB6_AT1G11610 or F4I8Y7_AT1G11610 or Q9SAE3_AT1G13090 or Q8LB43_AT1G13090 or Q9SAE4_AT1G13100 or Q8GZ11_AT1G13100 or Q9LMX7_AT1G13710 or O49340_AT2G30750 or Q8GWF7_AT2G30750 or O49342_AT2G30770 or Q38933_AT3G10230 or Q94F12_AT3G13730 or Q94IA6_AT3G13730 or Q9LTM7_AT3G26150 or Q9LTM6_AT3G26160 or Q9LTM4_AT3G26170 or Q541W8_AT3G26170 or Q9LTM2_AT3G26190 or Q9LTM1_AT3G26200 or Q9LTM0_AT3G26210 or O65785_AT3G26220 or Q9LTL8_AT3G26230 or Q84NF4_AT3G26230 or Q9LTL2_AT3G26270 or O65786_AT3G26280 or Q9LTL0_AT3G26290 or Q9LIP6_AT3G26300 or Q9LIP5_AT3G26310 or Q0WVN2_AT3G26310 or Q9LIP4_AT3G26320 or Q9LW27_AT3G26830 or B0ZY59_AT3G26830 or Q940V4_AT3G30180 or Q9LXM3_AT3G44250 or Q94BN0_AT3G48360 or F4J865_AT3G52970 or F4J864_AT3G52970 or Q8GXT5_AT3G52970 or O65784_AT3G53280 or Q945N0_AT3G53280 or Q56YR6_AT3G53280 or Q8L6Z6_AT3G53280 or Q9SCN3_AT3G53290 or Q9SCN2_AT3G53300 or Q9LXX7_AT3G56630 or Q9ZPH4_AT4G04930 or Q9T0K0_AT4G13290 or Q56Y21_AT4G13290 or Q9T0K2_AT4G13310 or F4JT00_AT4G13310 or Q0WPP6_AT4G13310 or O23391_AT4G15350 or O23389_AT4G15360 or Q9SZ46_AT4G31940 or Q42600_AT4G36220 or Q9C543_AT4G36220 or Q9M066_AT4G36380 or Q9SW67_AT4G37310 or Q940P7_AT4G37310 or Q0WU93_AT4G37310 or O23156_AT4G37320 or O23155_AT4G37330 or Q0WTJ5_AT4G37330 or O23154_AT4G37340 or Q682J4_AT4G37340 or Q9SZT6_AT4G37360 or Q9SW68_AT4G37360 or Q9SZT7_AT4G37370 or Q8LCN8_AT4G37370 or Q0WTF4_AT4G37400 or Q6NQ75_AT4G37400 or Q9SZU0_AT4G37400 or Q9SZU1_AT4G37410 or C0Z2S6_AT4G37410 or Q8VYA6_AT4G37410 or O65790_AT4G37430 or Q8S9L8_AT4G37430 or Q8H137_AT4G37430 or F4JW83_AT5G04330 or Q9LZ62_AT5G04630 or Q9LZ31_AT5G04660 or A8MRD1_AT5G05690 or Q42569_AT5G05690 or F4K0T0_AT5G05690 or Q9FIB0_AT5G09970 or Q9FMY1_AT5G23190 or P58046_AT5G24950 or P58045_AT5G24960 or P58049_AT5G25120 or Q9ZU07_AT5G25130 or Q681L2_AT5G25130 or P58050_AT5G25140 or P58051_AT5G25180 or Q9FG65_AT5G36220 or Q9FMA5_AT5G38970 or Q9FH66_AT5G42590 or Q56Y26_AT5G42590 or Q9FHC8_AT5G52320 or Q8GXI6_AT5G52320 or Q38932_AT5G57030 or Q9LVD6_AT5G57220 or C3W7I0_AT5G57220 or Q9LVD2_AT5G57260 or Q84WB3_AT5G57260 or P48422_AT5G58860

11. lycopene epsilon cyclase, EC 1.14.-.-
   Lycopene => delta-Carotene  (cytosol)
   Genes: F4HS79_AT1G01190 or Q9MAL6_AT1G01190 or Q9LMM1_AT1G01600 or Q9SAB7_AT1G11600 or Q9SAB6_AT1G11610 or F4I8Y7_AT1G11610 or Q9SAE3_AT1G13090 or Q8LB43_AT1G13090 or Q9SAE4_AT1G13100 or Q8GZ11_AT1G13100 or Q9LMX7_AT1G13710 or O49340_AT2G30750 or Q8GWF7_AT2G30750 or O49342_AT2G30770 or Q38933_AT3G10230 or Q94F12_AT3G13730 or Q94IA6_AT3G13730 or Q9LTM7_AT3G26150 or Q9LTM6_AT3G26160 or Q9LTM4_AT3G26170 or Q541W8_AT3G26170 or Q9LTM2_AT3G26190 or Q9LTM1_AT3G26200 or Q9LTM0_AT3G26210 or O65785_AT3G26220 or Q9LTL8_AT3G26230 or Q84NF4_AT3G26230 or Q9LTL2_AT3G26270 or O65786_AT3G26280 or Q9LTL0_AT3G26290 or Q9LIP6_AT3G26300 or Q9LIP5_AT3G26310 or Q0WVN2_AT3G26310 or Q9LIP4_AT3G26320 or Q9LW27_AT3G26830 or B0ZY59_AT3G26830 or Q940V4_AT3G30180 or Q9LXM3_AT3G44250 or Q94BN0_AT3G48360 or F4J865_AT3G52970 or F4J864_AT3G52970 or Q8GXT5_AT3G52970 or O65784_AT3G53280 or Q945N0_AT3G53280 or Q56YR6_AT3G53280 or Q8L6Z6_AT3G53280 or Q9SCN3_AT3G53290 or Q9SCN2_AT3G53300 or Q9LXX7_AT3G56630 or Q9ZPH4_AT4G04930 or Q9T0K0_AT4G13290 or Q56Y21_AT4G13290 or Q9T0K2_AT4G13310 or F4JT00_AT4G13310 or Q0WPP6_AT4G13310 or O23391_AT4G15350 or O23389_AT4G15360 or Q9SZ46_AT4G31940 or Q42600_AT4G36220 or Q9C543_AT4G36220 or Q9M066_AT4G36380 or Q9SW67_AT4G37310 or Q940P7_AT4G37310 or Q0WU93_AT4G37310 or O23156_AT4G37320 or O23155_AT4G37330 or Q0WTJ5_AT4G37330 or O23154_AT4G37340 or Q682J4_AT4G37340 or Q9SZT6_AT4G37360 or Q9SW68_AT4G37360 or Q9SZT7_AT4G37370 or Q8LCN8_AT4G37370 or Q0WTF4_AT4G37400 or Q6NQ75_AT4G37400 or Q9SZU0_AT4G37400 or Q9SZU1_AT4G37410 or C0Z2S6_AT4G37410 or Q8VYA6_AT4G37410 or O65790_AT4G37430 or Q8S9L8_AT4G37430 or Q8H137_AT4G37430 or F4JW83_AT5G04330 or Q9LZ62_AT5G04630 or Q9LZ31_AT5G04660 or A8MRD1_AT5G05690 or Q42569_AT5G05690 or F4K0T0_AT5G05690 or Q9FIB0_AT5G09970 or Q9FMY1_AT5G23190 or P58046_AT5G24950 or P58045_AT5G24960 or P58049_AT5G25120 or Q9ZU07_AT5G25130 or Q681L2_AT5G25130 or P58050_AT5G25140 or P58051_AT5G25180 or Q9FG65_AT5G36220 or Q9FMA5_AT5G38970 or Q9FH66_AT5G42590 or Q56Y26_AT5G42590 or Q9FHC8_AT5G52320 or Q8GXI6_AT5G52320 or Q38932_AT5G57030 or Q9LVD6_AT5G57220 or C3W7I0_AT5G57220 or Q9LVD2_AT5G57260 or Q84WB3_AT5G57260 or P48422_AT5G58860

12. lycopene beta cyclase (LYC), EC 1.14.-.-
   delta-Carotene => alpha-Carotene  (cytosol)
   Genes: F4HS79_AT1G01190 or Q9MAL6_AT1G01190 or Q9LMM1_AT1G01600 or Q9SAB7_AT1G11600 or Q9SAB6_AT1G11610 or F4I8Y7_AT1G11610 or Q9SAE3_AT1G13090 or Q8LB43_AT1G13090 or Q9SAE4_AT1G13100 or Q8GZ11_AT1G13100 or Q9LMX7_AT1G13710 or O49340_AT2G30750 or Q8GWF7_AT2G30750 or O49342_AT2G30770 or Q38933_AT3G10230 or Q94F12_AT3G13730 or Q94IA6_AT3G13730 or Q9LTM7_AT3G26150 or Q9LTM6_AT3G26160 or Q9LTM4_AT3G26170 or Q541W8_AT3G26170 or Q9LTM2_AT3G26190 or Q9LTM1_AT3G26200 or Q9LTM0_AT3G26210 or O65785_AT3G26220 or Q9LTL8_AT3G26230 or Q84NF4_AT3G26230 or Q9LTL2_AT3G26270 or O65786_AT3G26280 or Q9LTL0_AT3G26290 or Q9LIP6_AT3G26300 or Q9LIP5_AT3G26310 or Q0WVN2_AT3G26310 or Q9LIP4_AT3G26320 or Q9LW27_AT3G26830 or B0ZY59_AT3G26830 or Q940V4_AT3G30180 or Q9LXM3_AT3G44250 or Q94BN0_AT3G48360 or F4J865_AT3G52970 or F4J864_AT3G52970 or Q8GXT5_AT3G52970 or O65784_AT3G53280 or Q945N0_AT3G53280 or Q56YR6_AT3G53280 or Q8L6Z6_AT3G53280 or Q9SCN3_AT3G53290 or Q9SCN2_AT3G53300 or Q9LXX7_AT3G56630 or Q9ZPH4_AT4G04930 or Q9T0K0_AT4G13290 or Q56Y21_AT4G13290 or Q9T0K2_AT4G13310 or F4JT00_AT4G13310 or Q0WPP6_AT4G13310 or O23391_AT4G15350 or O23389_AT4G15360 or Q9SZ46_AT4G31940 or Q42600_AT4G36220 or Q9C543_AT4G36220 or Q9M066_AT4G36380 or Q9SW67_AT4G37310 or Q940P7_AT4G37310 or Q0WU93_AT4G37310 or O23156_AT4G37320 or O23155_AT4G37330 or Q0WTJ5_AT4G37330 or O23154_AT4G37340 or Q682J4_AT4G37340 or Q9SZT6_AT4G37360 or Q9SW68_AT4G37360 or Q9SZT7_AT4G37370 or Q8LCN8_AT4G37370 or Q0WTF4_AT4G37400 or Q6NQ75_AT4G37400 or Q9SZU0_AT4G37400 or Q9SZU1_AT4G37410 or C0Z2S6_AT4G37410 or Q8VYA6_AT4G37410 or O65790_AT4G37430 or Q8S9L8_AT4G37430 or Q8H137_AT4G37430 or F4JW83_AT5G04330 or Q9LZ62_AT5G04630 or Q9LZ31_AT5G04660 or A8MRD1_AT5G05690 or Q42569_AT5G05690 or F4K0T0_AT5G05690 or Q9FIB0_AT5G09970 or Q9FMY1_AT5G23190 or P58046_AT5G24950 or P58045_AT5G24960 or P58049_AT5G25120 or Q9ZU07_AT5G25130 or Q681L2_AT5G25130 or P58050_AT5G25140 or P58051_AT5G25180 or Q9FG65_AT5G36220 or Q9FMA5_AT5G38970 or Q9FH66_AT5G42590 or Q56Y26_AT5G42590 or Q9FHC8_AT5G52320 or Q8GXI6_AT5G52320 or Q38932_AT5G57030 or Q9LVD6_AT5G57220 or C3W7I0_AT5G57220 or Q9LVD2_AT5G57260 or Q84WB3_AT5G57260 or P48422_AT5G58860

13. lycopene epsilon cyclase, EC 1.14.-.-
   Neurosporene => alpha-Zeacarotene  (cytosol)
   Genes: F4HS79_AT1G01190 or Q9MAL6_AT1G01190 or Q9LMM1_AT1G01600 or Q9SAB7_AT1G11600 or Q9SAB6_AT1G11610 or F4I8Y7_AT1G11610 or Q9SAE3_AT1G13090 or Q8LB43_AT1G13090 or Q9SAE4_AT1G13100 or Q8GZ11_AT1G13100 or Q9LMX7_AT1G13710 or O49340_AT2G30750 or Q8GWF7_AT2G30750 or O49342_AT2G30770 or Q38933_AT3G10230 or Q94F12_AT3G13730 or Q94IA6_AT3G13730 or Q9LTM7_AT3G26150 or Q9LTM6_AT3G26160 or Q9LTM4_AT3G26170 or Q541W8_AT3G26170 or Q9LTM2_AT3G26190 or Q9LTM1_AT3G26200 or Q9LTM0_AT3G26210 or O65785_AT3G26220 or Q9LTL8_AT3G26230 or Q84NF4_AT3G26230 or Q9LTL2_AT3G26270 or O65786_AT3G26280 or Q9LTL0_AT3G26290 or Q9LIP6_AT3G26300 or Q9LIP5_AT3G26310 or Q0WVN2_AT3G26310 or Q9LIP4_AT3G26320 or Q9LW27_AT3G26830 or B0ZY59_AT3G26830 or Q940V4_AT3G30180 or Q9LXM3_AT3G44250 or Q94BN0_AT3G48360 or F4J865_AT3G52970 or F4J864_AT3G52970 or Q8GXT5_AT3G52970 or O65784_AT3G53280 or Q945N0_AT3G53280 or Q56YR6_AT3G53280 or Q8L6Z6_AT3G53280 or Q9SCN3_AT3G53290 or Q9SCN2_AT3G53300 or Q9LXX7_AT3G56630 or Q9ZPH4_AT4G04930 or Q9T0K0_AT4G13290 or Q56Y21_AT4G13290 or Q9T0K2_AT4G13310 or F4JT00_AT4G13310 or Q0WPP6_AT4G13310 or O23391_AT4G15350 or O23389_AT4G15360 or Q9SZ46_AT4G31940 or Q42600_AT4G36220 or Q9C543_AT4G36220 or Q9M066_AT4G36380 or Q9SW67_AT4G37310 or Q940P7_AT4G37310 or Q0WU93_AT4G37310 or O23156_AT4G37320 or O23155_AT4G37330 or Q0WTJ5_AT4G37330 or O23154_AT4G37340 or Q682J4_AT4G37340 or Q9SZT6_AT4G37360 or Q9SW68_AT4G37360 or Q9SZT7_AT4G37370 or Q8LCN8_AT4G37370 or Q0WTF4_AT4G37400 or Q6NQ75_AT4G37400 or Q9SZU0_AT4G37400 or Q9SZU1_AT4G37410 or C0Z2S6_AT4G37410 or Q8VYA6_AT4G37410 or O65790_AT4G37430 or Q8S9L8_AT4G37430 or Q8H137_AT4G37430 or F4JW83_AT5G04330 or Q9LZ62_AT5G04630 or Q9LZ31_AT5G04660 or A8MRD1_AT5G05690 or Q42569_AT5G05690 or F4K0T0_AT5G05690 or Q9FIB0_AT5G09970 or Q9FMY1_AT5G23190 or P58046_AT5G24950 or P58045_AT5G24960 or P58049_AT5G25120 or Q9ZU07_AT5G25130 or Q681L2_AT5G25130 or P58050_AT5G25140 or P58051_AT5G25180 or Q9FG65_AT5G36220 or Q9FMA5_AT5G38970 or Q9FH66_AT5G42590 or Q56Y26_AT5G42590 or Q9FHC8_AT5G52320 or Q8GXI6_AT5G52320 or Q38932_AT5G57030 or Q9LVD6_AT5G57220 or C3W7I0_AT5G57220 or Q9LVD2_AT5G57260 or Q84WB3_AT5G57260 or P48422_AT5G58860

14. zeta-carotene desaturase (ZDS1) / carotene 7,8-desaturase, EC 1.14.99.30
   alpha-Zeacarotene => delta-Carotene  (cytosol)
   Genes: Q38893_AT3G04870

15. C-8,7 sterol isomerase, EC 5.3.3.5
   Zymosterol => 5alpha-Cholesta-7,24-dien-3beta-ol  (cytosol)
   Genes: O48962_AT1G20050 or Q0WRA8_AT1G20050

16. 4-diphosphocytidyl-2-C-methyl-D-erythritol kinase (CMK) (CDPMEK), EC 2.7.1.148
   4-(Cytidine 5'-diphospho)-2-C-methyl-D-erythritol + ATP_c => 2-Phospho-4-(cytidine 5'-diphospho)-2-C-methyl-D-erythritol + ADP_c  (cytosol)
   Genes: O81014_AT2G26930

17. 1-deoxy-D-xylulose 5-phosphate synthase, putative / 1-deoxyxylulose-5-phosphate synthase, putative / DXP-synthase, putative, EC 2.2.1.7
   Pyruvate_c + (2R)-2-Hydroxy-3-(phosphonooxy)-propanal_c => 1-Deoxy-D-xylulose 5-phosphate + CO2_c  (cytosol)
   Genes: B5X556_AT3G21500 or F4IXL8_AT3G21500 or F4IXL7_AT3G21500 or Q67ZF9_AT3G21500 or Q681K3_AT3G21500 or Q8L9S4_AT3G21500 or Q38854_AT4G15560 or Q944G7_AT4G15560 or Q94CE7_AT4G15560 or Q0WUB4_AT5G11380 or Q9LFL9_AT5G11380

18. 1-deoxy-D-xylulose 5-phosphate reductoisomerase (DXR), EC 1.1.1.267
   1-Deoxy-D-xylulose 5-phosphate + NADPH + H+_c => 2-C-Methyl-D-erythritol 4-phosphate + NADP+  (cytosol)
   Genes: Q9XFS9_AT5G62790 or F4K7T6_AT5G62790

19. GcpE protein; nuclear gene for chloroplast product, EC 1.17.4.3
   2-C-Methyl-D-erythritol 2,4-cyclodiphosphate + Protein dithiol => 1-Hydroxy-2-methyl-2-butenyl 4-diphosphate + H2O_c + Protein disulfide  (cytosol)
   Genes: F4K0E8_AT5G60600 or B3H725_AT5G60600

20. LytB family protein, EC 1.17.1.2
   1-Hydroxy-2-methyl-2-butenyl 4-diphosphate + NADPH + H+_c => Isopentenyl diphosphate + NADP+ + H2O_c  (cytosol)
   Genes: Q94B35_AT4G34350

21. isopentenyl-diphosphate delta-isomerase II / isopentenyl diphosphate:dimethylallyl diphosphate isomerase II (IPP2), EC 5.3.3.2
   Isopentenyl diphosphate <=> Dimethylallyl diphosphate  (cytosol)
   Genes: Q42553_AT3G02780 or Q38929_AT5G16440

22. geranylgeranyl pyrophosphate synthase, putative / GGPP synthetase, putative / farnesyltranstransferase, putative, EC 2.5.1.29
   Dimethylallyl diphosphate + Isopentenyl diphosphate => Pyrophosphate_c + Geranyl diphosphate  (cytosol)
   Genes: O04046_AT2G23800 or B6DVJ8_AT2G23800 or P34802_AT4G36810 or Q0WUL9_AT4G36810

23. geranylgeranyl pyrophosphate synthase, putative / GGPP synthetase, putative / farnesyltranstransferase, putative, EC 2.5.1.29
   Geranyl diphosphate + Isopentenyl diphosphate => Pyrophosphate_c + trans,trans-Farnesyl diphosphate  (cytosol)
   Genes: O04046_AT2G23800 or B6DVJ8_AT2G23800 or P34802_AT4G36810 or Q0WUL9_AT4G36810

24. farnesyl-diphosphate farnesyltransferase 1 / squalene synthase 1 (SQS1), EC 2.5.1.21
   2 trans,trans-Farnesyl diphosphate => Pyrophosphate_c + Presqualene diphosphate + H+_c  (cytosol)
   Genes: P53799_AT4G34640 or O65688_AT4G34650 or O23118_AT4G34650

25. 7-dehydrocholesterol reductase / 7-DHC reductase / sterol delta-7-reductase (ST7R) / dwarf5 protein (DWF5), EC 1.3.1.21
   Cholesta-5,7-dien-3beta-ol + NADH + H+_c => Cholesterol + NAD+  (cytosol)
   Genes: Q9LDU6_AT1G50430 or A8MS34_AT1G50430 or Q0WU95_AT1G50430

26. 3-hydroxy-3-methylglutaryl-CoA reductase 1 / HMG-CoA reductase 1 (HMG1), EC 1.1.1.34
   (S)-3-Hydroxy-3-methylglutaryl-CoA + 2 NADPH + 2 H+_c => (R)-Mevalonate + CoA_c + 2 NADP+  (cytosol)
   Genes: P14891_AT1G76490 or C0Z3D4_AT1G76490 or Q38812_AT1G76490 or P43256_AT2G17370

27. mevalonate kinase, EC 2.7.1.36
   ATP_c + (R)-Mevalonate => ADP_c + (R)-5-Phosphomevalonate  (cytosol)
   Genes: P46086_AT5G27450

28. GHMP kinase family protein, EC 2.7.4.2
   ATP_c + (R)-5-Phosphomevalonate => ADP_c + (R)-5-Diphosphomevalonate  (cytosol)
   Genes: Q682Q9_AT1G31910 or Q9C6T1_AT1G31910 or Q681V6_AT1G31910 or Q67XB6_AT1G31910 or Q0WLP1_AT1G31910

29. mevalonate diphosphate decarboxylase (MVD1), EC 4.1.1.33
   ATP_c + (R)-5-Diphosphomevalonate => ADP_c + Orthophosphate_c + Isopentenyl diphosphate + CO2_c  (cytosol)
   Genes: O23722_AT2G38700 or F4JCU3_AT3G54250 or Q8LAR8_AT3G54250

30. geranylgeranyl pyrophosphate synthase, putative / GGPP synthetase, putative / farnesyltranstransferase, putative, EC 2.5.1.29
   trans,trans-Farnesyl diphosphate + Isopentenyl diphosphate => Pyrophosphate_c + Geranylgeranyl diphosphate  (cytosol)
   Genes: O04046_AT2G23800 or B6DVJ8_AT2G23800 or P34802_AT4G36810 or Q0WUL9_AT4G36810

31. geranylgeranyl reductase, EC 1.3.1.-
   Geranylgeranyl diphosphate + 3 H+_c + 3 NADPH => Phytyl diphosphate + 3 NADP+  (cytosol)
   Genes: Q9CA67_AT1G74470

32. HPT1 (HOMOGENTISATE PHYTYLTRANSFERASE 1); prenyltransferase  [SP:Q8VWJ1_ARATH]
   Phytyl diphosphate + Homogentisate => 2-Methyl-6-phytylquinol + Pyrophosphate_c + CO2_c  (cytosol)
   Genes: Q8VWJ1_AT2G18950

33. VTE1 (VITAMIN E DEFICIENT 1)  [SP:Q0WW11_ARATH TOCC_ARATH]
   2-Methyl-6-phytylquinol => delta-Tocopherol  (cytosol)
   Genes: Q94FY7_AT4G32770 or Q0WW11_AT4G32770

34. G-TMT (GAMMA-TOCOPHEROL METHYLTRANSFERASE), EC 2.1.1.95
   delta-Tocopherol + S-Adenosyl-L-methionine => beta-Tocopherol + S-Adenosyl-L-homocysteine  (cytosol)
   Genes: Q9ZSK1_AT1G64970

35. farnesyl-diphosphate farnesyltransferase 1 / squalene synthase 1 (SQS1), EC 2.5.1.21
   Presqualene diphosphate + NADPH + H+_c => Pyrophosphate_c + Squalene + NADP+  (cytosol)
   Genes: P53799_AT4G34640 or O65688_AT4G34650 or O23118_AT4G34650

36. squalene monooxygenase, putative / squalene epoxidase, putative, EC 1.14.99.7
   Squalene + Oxygen_c + NADPH + H+_c => (S)-2,3-Epoxysqualene + NADP+ + H2O_c  (cytosol)
   Genes: Q9SM02_AT1G58440 or Q8VYH2_AT4G37760

37. lupeol synthase (LUP1) / 2,3-oxidosqualene-triterpenoid cyclase, EC 5.4.99.7
   (S)-2,3-Epoxysqualene => Lanosterol  (cytosol)

38. lupeol synthase, putative / 2,3-oxidosqualene-triterpenoid cyclase, putative, EC 5.4.99.8
   (S)-2,3-Epoxysqualene => Cycloartenol  (cytosol)
   Genes: Q8RWT0_AT1G78960 or P38605_AT2G07050 or Q1G1A4_AT3G45130 or Q9FR95_AT4G15340 or Q9LVY2_AT5G36150 or Q9FJV8_AT5G42600

39. SMT1 (STEROL METHYLTRANSFERASE 1), EC 2.1.1.41
   Cycloartenol + S-Adenosyl-L-methionine => 24-Methylenecycloartanol + S-Adenosyl-L-homocysteine  (cytosol)
   Genes: Q9LM02_AT5G13710

40. DWF1 (DIMINUTO 1), catalytic, EC 1.3.1.72
   Desmosterol + H+_c + NADPH => Cholesterol + NADP+  (cytosol)
   Genes: Q39085_AT3G19820

41. FK (FACKEL); delta14-sterol reductase, EC 1.3.1.70
   4alpha-Methyl-5alpha-ergosta-8,14,24(28)-trien-3beta-ol + NADPH + H+_c => 4alpha-Methylfecosterol + NADP+  (cytosol)
   Genes: Q9LDR4_AT3G52940 or F4J859_AT3G52940 or Q0WUH0_AT3G52940

42. HYD1 (Hydra 1), EC 5.3.3.5
   4alpha-Methylfecosterol => 24-Methylene lophenol  (cytosol)
   Genes: O48962_AT1G20050 or Q0WRA8_AT1G20050

43. DWF1 (DIMINUTO 1); catalytic, EC 1.3.1.72
   Isofucosterol + NADPH + H+_c => Sitosterol + NADP+  (cytosol)
   Genes: Q39085_AT3G19820

44. CYP710A3 (cytochrome P450, family 710, subfamily A, polypeptide 3); oxygen binding  [SP:Q9ZV29_ARATH]
   Sitosterol => Stigmasterol  (cytosol)
   Genes: Q9ZV29_AT2G28850 or Q9ZV28_AT2G28860 or O64698_AT2G34490 or O64697_AT2G34500

45. DWF1 (DIMINUTO 1); catalytic, EC 1.3.1.72
   24-Methylenecholesterol + NADPH + H+_c => Campesterol + NADP+  (cytosol)
   Genes: Q39085_AT3G19820

46. DWF1 (DIMINUTO 1); catalytic, EC 1.3.1.72
   Zymosterol + NADPH + H+_c => 5alpha-Cholest-8-en-3beta-ol + NADP+  (cytosol)
   Genes: Q39085_AT3G19820

47. DWF1 (DIMINUTO 1); catalytic, EC 1.3.1.72
   14-Demethyllanosterol + NADPH + H+_c => 4,4-Dimethyl-5alpha-cholesta-8-en-3beta-ol + NADP+  (cytosol)
   Genes: Q39085_AT3G19820

48. DWF1 (DIMINUTO 1); catalytic, EC 1.3.1.72
   7-Dehydrodesmosterol + NADPH + H+_c => Cholesta-5,7-dien-3beta-ol + NADP+  (cytosol)
   Genes: Q39085_AT3G19820

49. SMO2-2 (sterol 4-alpha-methyl-oxidase 2); C-4 methylsterol oxidase, EC 1.14.13.72
   14-Demethyllanosterol + 3 NADPH + 3 H+_c + 3 Oxygen_c => 4alpha-Methylzymosterol-4-carboxylate + 3 NADP+ + 4 H2O_c  (cytosol)
   Genes: Q8VWZ8_AT1G07420

50. STE1 (STEROL 1); C-5 sterol desaturase, EC 1.14.21.6
   delta7-Avenasterol => 5-Dehydroavenasterol  (cytosol)
   Genes: Q39208_AT3G02580 or Q67XU7_AT3G02580

51. DWF5 (DWARF 5); sterol delta7 reductase, EC 1.3.1.21
   5-Dehydroavenasterol => Isofucosterol  (cytosol)
   Genes: Q9LDU6_AT1G50430 or A8MS34_AT1G50430 or Q0WU95_AT1G50430

52. STE1 (STEROL 1); C-5 sterol desaturase, EC 1.14.21.6
   Episterol => 5-Dehydroepisterol  (cytosol)
   Genes: Q39208_AT3G02580 or Q67XU7_AT3G02580

53. DWF5 (DWARF 5); sterol delta7 reductase, EC 1.3.1.21
   5-Dehydroepisterol => 24-Methylenecholesterol  (cytosol)
   Genes: Q9LDU6_AT1G50430 or A8MS34_AT1G50430 or Q0WU95_AT1G50430

54. VTE1 (VITAMIN E DEFICIENT 1)  [SP:Q0WW11_ARATH TOCC_ARATH]
   2,3-Dimethyl-5-phytylquinol => gamma-Tocopherol  (cytosol)
   Genes: Q94FY7_AT4G32770 or Q0WW11_AT4G32770

Genes: P53799_AT4G34640, O65688_AT4G34650, O23118_AT4G34650, O23722_AT2G38700, F4JCU3_AT3G54250, Q8LAR8_AT3G54250, Q42553_AT3G02780, Q38929_AT5G16440, Q9LDU6_AT1G50430, A8MS34_AT1G50430, Q0WU95_AT1G50430, O04046_AT2G23800, B6DVJ8_AT2G23800, P34802_AT4G36810, Q0WUL9_AT4G36810, P14891_AT1G76490, C0Z3D4_AT1G76490, Q38812_AT1G76490, P43256_AT2G17370, P46086_AT5G27450, Q9SM02_AT1G58440, Q8VYH2_AT4G37760, Q8RWT0_AT1G78960, P38605_AT2G07050, Q1G1A4_AT3G45130, Q9FR95_AT4G15340, Q9LVY2_AT5G36150, Q9FJV8_AT5G42600, Q682Q9_AT1G31910, Q9C6T1_AT1G31910, Q681V6_AT1G31910, Q67XB6_AT1G31910, Q0WLP1_AT1G31910, F4HS79_AT1G01190, Q9MAL6_AT1G01190, Q9LMM1_AT1G01600, Q9SAB7_AT1G11600, Q9SAB6_AT1G11610, F4I8Y7_AT1G11610, Q9SAE3_AT1G13090, Q8LB43_AT1G13090, Q9SAE4_AT1G13100, Q8GZ11_AT1G13100, Q9LMX7_AT1G13710, O49340_AT2G30750, Q8GWF7_AT2G30750, O49342_AT2G30770, Q38933_AT3G10230, Q94F12_AT3G13730, Q94IA6_AT3G13730, Q9LTM7_AT3G26150, Q9LTM6_AT3G26160, Q9LTM4_AT3G26170, Q541W8_AT3G26170, Q9LTM2_AT3G26190, Q9LTM1_AT3G26200, Q9LTM0_AT3G26210, O65785_AT3G26220, Q9LTL8_AT3G26230, Q84NF4_AT3G26230, Q9LTL2_AT3G26270, O65786_AT3G26280, Q9LTL0_AT3G26290, Q9LIP6_AT3G26300, Q9LIP5_AT3G26310, Q0WVN2_AT3G26310, Q9LIP4_AT3G26320, Q9LW27_AT3G26830, B0ZY59_AT3G26830, Q940V4_AT3G30180, Q9LXM3_AT3G44250, Q94BN0_AT3G48360, F4J865_AT3G52970, F4J864_AT3G52970, Q8GXT5_AT3G52970, O65784_AT3G53280, Q945N0_AT3G53280, Q56YR6_AT3G53280, Q8L6Z6_AT3G53280, Q9SCN3_AT3G53290, Q9SCN2_AT3G53300, Q9LXX7_AT3G56630, Q9ZPH4_AT4G04930, Q9T0K0_AT4G13290, Q56Y21_AT4G13290, Q9T0K2_AT4G13310, F4JT00_AT4G13310, Q0WPP6_AT4G13310, O23391_AT4G15350, O23389_AT4G15360, Q9SZ46_AT4G31940, Q42600_AT4G36220, Q9C543_AT4G36220, Q9M066_AT4G36380, Q9SW67_AT4G37310, Q940P7_AT4G37310, Q0WU93_AT4G37310, O23156_AT4G37320, O23155_AT4G37330, Q0WTJ5_AT4G37330, O23154_AT4G37340, Q682J4_AT4G37340, Q9SZT6_AT4G37360, Q9SW68_AT4G37360, Q9SZT7_AT4G37370, Q8LCN8_AT4G37370, Q0WTF4_AT4G37400, Q6NQ75_AT4G37400, Q9SZU0_AT4G37400, Q9SZU1_AT4G37410, C0Z2S6_AT4G37410, Q8VYA6_AT4G37410, O65790_AT4G37430, Q8S9L8_AT4G37430, Q8H137_AT4G37430, F4JW83_AT5G04330, Q9LZ62_AT5G04630, Q9LZ31_AT5G04660, A8MRD1_AT5G05690, Q42569_AT5G05690, F4K0T0_AT5G05690, Q9FIB0_AT5G09970, Q9FMY1_AT5G23190, P58046_AT5G24950, P58045_AT5G24960, P58049_AT5G25120, Q9ZU07_AT5G25130, Q681L2_AT5G25130, P58050_AT5G25140, P58051_AT5G25180, Q9FG65_AT5G36220, Q9FMA5_AT5G38970, Q9FH66_AT5G42590, Q56Y26_AT5G42590, Q9FHC8_AT5G52320, Q8GXI6_AT5G52320, Q38932_AT5G57030, Q9LVD6_AT5G57220, C3W7I0_AT5G57220, Q9LVD2_AT5G57260, Q84WB3_AT5G57260, P48422_AT5G58860, O48962_AT1G20050, Q0WRA8_AT1G20050, Q07356_AT4G14210, F4JUN0_AT4G14210, Q93ZB4_AT4G14210, Q38893_AT3G04870, O81014_AT2G26930, B5X556_AT3G21500, F4IXL8_AT3G21500, F4IXL7_AT3G21500, Q67ZF9_AT3G21500, Q681K3_AT3G21500, Q8L9S4_AT3G21500, Q38854_AT4G15560, Q944G7_AT4G15560, Q94CE7_AT4G15560, Q0WUB4_AT5G11380, Q9LFL9_AT5G11380, Q9XFS9_AT5G62790, F4K7T6_AT5G62790, F4K0E8_AT5G60600, B3H725_AT5G60600, Q94B35_AT4G34350, Q39085_AT3G19820, Q9CA67_AT1G74470, Q9LM02_AT5G13710, Q9LDR4_AT3G52940, F4J859_AT3G52940, Q0WUH0_AT3G52940, Q39208_AT3G02580, Q67XU7_AT3G02580, Q9ZV29_AT2G28850, Q9ZV28_AT2G28860, O64698_AT2G34490, O64697_AT2G34500, Q8VWJ1_AT2G18950, Q94FY7_AT4G32770, Q0WW11_AT4G32770, Q9ZSK1_AT1G64970, Q8VWZ8_AT1G07420